Mycobacterium tuberculosis H37Rv SEED model (ModelSEED/ProjectNotebooks): genome-scale metabolic model of Mycobacterium tuberculosis H37Rv
File Mycobacterium tuberculosis H37Rv_2.xml in the GitHub repository ModelSEED/ProjectNotebooks.

The model has 1084 reactions, 1061 metabolites and 732 genes. Metabolites by compartment: cytosol 936, extracellular 125.

Subsystems (reactions, genes):
- Reactions with no subsystem: 522, 374
- Exchange and demand reactions: 63, 0
- Coenzyme B12 biosynthesis: 25, 14
- Fatty Acid Biosynthesis FASII: 25, 11
- Purine conversions: 23, 16
- pyrimidine conversions: 20, 12
- Folate Biosynthesis: 19, 12
- Methionine Biosynthesis: 18, 16
- TCA Cycle: 17, 25
- Branched-Chain Amino Acid Biosynthesis: 13, 9
- NAD and NADP cofactor biosynthesis global: 12, 11
- De Novo Purine Biosynthesis: 12, 14
- Heme and Siroheme Biosynthesis: 11, 11
- Mevalonate Branch of Isoprenoid Biosynthesis: 10, 10
- Leucine Degradation and HMG-CoA Metabolism: 10, 18
- Coenzyme A Biosynthesis: 10, 10
- Histidine Biosynthesis: 9, 11
- Isoleucine degradation: 9, 24
- Arginine Biosynthesis: 8, 7
- Tryptophan synthesis: 8, 7
- n-Phenylalkanoic acid degradation: 8, 17
- Riboflavin, FMN and FAD metabolism: 8, 7
- Valine degradation: 8, 18
- Common Pathway For Synthesis of Aromatic Compounds (DAHP synthase to chorismate): 7, 8
- Lysine Biosynthesis DAP Pathway: 7, 7
- Glutamine, Glutamate, Aspartate and Asparagine Biosynthesis: 6, 8
- Inorganic Sulfur Assimilation: 6, 6
- Glycerol and Glycerol-3-phosphate Uptake and Utilization: 6, 8
- Pyruvate metabolism I: anaplerotic reactions, PEP: 6, 7
- Formaldehyde assimilation: Ribulose monophosphate pathway: 6, 7
- Menaquinone and Phylloquinone Biosynthesis: 6, 6
- Thiamin biosynthesis: 6, 5
- Proline, 4-hydroxyproline uptake and utilization: 5, 3
- Pentose phosphate pathway: 5, 5
- Glycolysis and Gluconeogenesis: 5, 5
- Methylcitrate cycle: 5, 4
- Pterin biosynthesis: 5, 2
- Pyridoxin (Vitamin B6) Biosynthesis: 5, 5
- Cobalamin synthesis: 5, 5
- Phenylalanine and Tyrosine Branches from Chorismate: 5, 3
- Ubiquinone Biosynthesis: 4, 5
- Pyruvate metabolism II: acetyl-CoA, acetogenesis from pyruvate: 4, 7
- dTDP-rhamnose synthesis: 4, 5
- Trehalose Biosynthesis: 4, 5
- Deoxyribose and Deoxynucleoside Catabolism: 4, 3
- Threonine and Homoserine Biosynthesis: 4, 4
- Proline Synthesis: 4, 3
- Biotin biosynthesis: 4, 4
- MLST: 4, 3
- Inositol catabolism: 3, 2
- Sialic Acid Metabolism: 3, 2
- Butanol Biosynthesis: 3, 14
- Arginine and Ornithine Degradation: 3, 3
- Isoprenoid Biosynthesis: 3, 3
- Serine Biosynthesis: 3, 7
- Glycine cleavage system: 3, 4
- Acetyl-CoA fermentation to Butyrate: 2, 2
- Pyruvate Alanine Serine Interconversions: 2, 2
- Alanine biosynthesis: 2, 2
- Sucrose Metabolism: 2, 2
- D-ribose utilization: 2, 2
- Carotenoids: 2, 3
- One-carbon metabolism by tetrahydropterines: 2, 2
- Mannose Metabolism: 2, 2
- LOS core oligosaccharide biosynthesis: 2, 3
- Lactose and Galactose Uptake and Utilization: 2, 3
- Biphenyl Degradation: 2, 3
- Polyamine Metabolism: 2, 2
- Di-Inositol-Phosphate biosynthesis: 2, 2
- Catechol branch of beta-ketoadipate pathway: 2, 2
- Glycerolipid and Glycerophospholipid Metabolism in Bacteria: 2, 4
- Fermentations: Mixed acid: 1, 1
- Ribitol, Xylitol, Arabitol, Mannitol and Sorbitol utilization: 1, 1
- Protocatechuate branch of beta-ketoadipate pathway: 1, 1
- Teichoic and lipoteichoic acids biosynthesis: 1, 1
- Methicillin resistance in Staphylococci: 1, 1
- Siderophore enterobactin biosynthesis and ferric enterbactin transport: 1, 1
- D-Tagatose and Galactitol Utilization: 1, 2
- Maltose and Maltodextrin Utilization: 1, 2
- Fructose utilization: 1, 1
- Threonine anaerobic catabolism gene cluster: 1, 1
- N-linked Glycosylation in Bacteria: 1, 2
- Protein Acetylation and Deacetylation in Bacteria: 1, 1
- Phenylalanine synthesis: 1, 1
- Protection from Reactive Oxygen Species: 1, 1
- Methylglyoxal Metabolism: 1, 1
- Chitin and N-acetylglucosamine utilization: 1, 1
- Hexitol degradation: 1, 1
- Calvin-Benson cycle: 1, 1
- Serine-glyoxylate cycle: 1, 1
- Propanediol utilization: 1, 1
- Glyoxylate bypass: 1, 1
- Respiratory dehydrogenases 1: 1, 2
- tRNA processing: 1, 5
- Glu-tRNA(Gln) transamidation: 1, 1
- Glycolate, glyoxylate interconversions: 1, 2
- Entner-Doudoroff Pathway: 1, 1
- Terminal cytochrome C oxidases: 1, 3
- Chorismate Synthesis: 1, 2
- tRNA modification Archaea Henri: 1, 1
- Propionyl-CoA to Succinyl-CoA Module: 1, 1
- Urea decomposition: 1, 3
- Methionine Salvage: 1, 1
- Glyoxylate Synthesis: 1, 3

Biomass reaction Biomass: 40 H2O + 40 ATP + 3.43312e-06 NAD + 3.06711e-06 NADP + 2.97477e-06 CoA + 1.29132e-05 PPi + 2.90259e-06 FAD + 9.23873e-06 Pyridoxal phosphate + 5.69606e-06 S-Adenosyl-L-methionine + 6.56858e-06 AMP + 3.70151e-06 Heme + 4.13223e-05 Mn2+ + 5.15358e-06 GDP + 3.4965e-05 Zn2+ + 4.37063e-06 GTP + 7.05816e-06 CMP + 2.36742e-05 Sulfate + 4.73485e-06 CTP + 5.37288e-06 TPP + 3.6075e-05 Cu2+ + 5.68182e-05 Ca2+ + 5.13031e-06 Tetrahydrofolate + 5.66765e-06 CDP + 6.49351e-05 Cl- + 6.27825e-06 GMP + 3.85208e-05 Co2+ + 1.43935e-06 Calomide + 4.82532e-06 10-Formyltetrahydrofolate + 5.82751e-05 K+ + 6.04449e-06 Riboflavin + 9.4697e-05 Mg + 1.53563e-05 Spermidine + 4.97315e-06 5-Methyltetrahydrofolate + 2.503e-06 Siroheme + 1.42401e-05 Bactoprenyl diphosphate + 4.05844e-05 Fe2+ + 4.05844e-05 fe3 + 9.86497e-07 tcam + 0.025 DNA + 0.05 mRNA + 0.5 Protein + 6.36618e-06 ACP + 3.2375e-06 2-Demethylmenaquinone 8 + 3.1742e-06 Menaquinone 8 + 3.34672e-05 phosphatidylethanolamine dioctadecanoyl + 3.13048e-06 Ubiquinone-8 + 6.6387e-06 Peptidoglycan polymer (n subunits) + 1.57353e-06 glycerol teichoic acid (n=45), linked, unsubstituted + 1.13852e-06 glycerol teichoic acid (n=45), linked, D-ala substituted + 8.40653e-07 glycerol teichoic acid (n=45), linked, glucose substituted + 3.47705e-05 Diisoheptadecanoylphosphatidylethanolamine + 3.47705e-05 Dianteisoheptadecanoylphosphatidylethanolamine + 2.84803e-06 Stearoyllipoteichoic acid (n=24), linked, unsubstituted + 2.8654e-06 Isoheptadecanoyllipoteichoic acid (n=24), linked, unsubstituted + 2.8654e-06 Anteisoheptadecanoyllipoteichoic acid (n=24), linked, unsubstituted + 1.54653e-06 Stearoyllipoteichoic acid (n=24), linked, glucose substituted + 1.55164e-06 Isoheptadecanoyllipoteichoic acid (n=24), linked, glucose substituted + 1.55164e-06 Anteisoheptadecanoyllipoteichoic acid (n=24), linked, glucose substituted + 1.38621e-06 Stearoyllipoteichoic acid (n=24), linked, N-acetyl-D-glucosamine + 1.39031e-06 Isoheptadecanoyllipoteichoic acid (n=24), linked, N-acetyl-D-glucosamine + 1.39031e-06 Anteisoheptadecanoyllipoteichoic acid (n=24), linked, N-acetyl-D-glucosamine + 2.08063e-06 Stearoyllipoteichoic acid (n=24), linked, D-alanine substituted + 2.08988e-06 Isoheptadecanoyllipoteichoic acid (n=24), linked, D-alanine substituted + 2.08988e-06 Anteisoheptadecanoyllipoteichoic acid (n=24), linked, D-alanine substituted => 40 ADP + 40 Phosphate + 40 H+ + 1.43935e-06 Dimethylbenzimidazole + 1.43935e-06 Cobinamide + Biomass + 6.36618e-06 apo-ACP + 1.01914e-05 Peptidoglycan polymer (n-1 subunits)